Reactions with no subsystem in Mycobacterium tuberculosis (strain KZN 1435 / MDR) (part 5 of 7)
Subsystem of Path2Models BMID000000140450, a genome-scale metabolic model of Mycobacterium tuberculosis (strain KZN 1435 / MDR). It holds 904 reactions and 637 genes.

574. MNXR62459_i, EC 1.3.8.7
   an oxidized electron-transfer flavoprotein + a medium-chain 2,3,4-saturated fatty acyl CoA <=> a reduced electron-transfer flavoprotein + a medium-chain trans-2,3-dehydroacyl-CoA  (intracellular)
   Genes: MetaCyc_GH8E_138_MONOMER or MetaCyc_GH8E_162_MONOMER or MetaCyc_GH8E_225_MONOMER or MetaCyc_GH8E_242_MONOMER or MetaCyc_GH8E_256_MONOMER or MetaCyc_GH8E_284_MONOMER or MetaCyc_GH8E_412_MONOMER or MetaCyc_GH8E_707_MONOMER or MetaCyc_GH8E_790_MONOMER or MetaCyc_GH8E_938_MONOMER or MetaCyc_GH8E_939_MONOMER or MetaCyc_GH8E_1228_MONOMER or MetaCyc_GH8E_1296_MONOMER or MetaCyc_GH8E_1527_MONOMER or MetaCyc_GH8E_2133_MONOMER or MetaCyc_GH8E_2134_MONOMER or MetaCyc_GH8E_2397_MONOMER or MetaCyc_GH8E_2600_MONOMER or MetaCyc_GH8E_2723_MONOMER or MetaCyc_GH8E_3121_MONOMER or MetaCyc_GH8E_3124_MONOMER or MetaCyc_GH8E_3230_MONOMER or MetaCyc_GH8E_3298_MONOMER or MetaCyc_GH8E_3299_MONOMER or MetaCyc_GH8E_3443_MONOMER or MetaCyc_GH8E_3672_MONOMER or MetaCyc_GH8E_3673_MONOMER or MetaCyc_GH8E_3710_MONOMER or MetaCyc_GH8E_3711_MONOMER or MetaCyc_GH8E_3727_MONOMER or MetaCyc_GH8E_3729_MONOMER or MetaCyc_GH8E_3730_MONOMER or MetaCyc_GH8E_3731_MONOMER or MetaCyc_GH8E_3740_MONOMER or MetaCyc_GH8E_3938_MONOMER or MetaCyc_GH8E_3978_MONOMER

575. MNXR61857_i, EC 1.3.8.-
   an oxidized electron-transfer flavoprotein + a 2,3,4-saturated fatty acyl CoA <=> a reduced electron-transfer flavoprotein + a trans-2-enoyl-CoA  (intracellular)
   Genes: MetaCyc_GH8E_138_MONOMER or MetaCyc_GH8E_162_MONOMER or MetaCyc_GH8E_225_MONOMER or MetaCyc_GH8E_242_MONOMER or MetaCyc_GH8E_256_MONOMER or MetaCyc_GH8E_284_MONOMER or MetaCyc_GH8E_412_MONOMER or MetaCyc_GH8E_707_MONOMER or MetaCyc_GH8E_790_MONOMER or MetaCyc_GH8E_938_MONOMER or MetaCyc_GH8E_939_MONOMER or MetaCyc_GH8E_1228_MONOMER or MetaCyc_GH8E_1296_MONOMER or MetaCyc_GH8E_1527_MONOMER or MetaCyc_GH8E_2133_MONOMER or MetaCyc_GH8E_2134_MONOMER or MetaCyc_GH8E_2397_MONOMER or MetaCyc_GH8E_2600_MONOMER or MetaCyc_GH8E_2723_MONOMER or MetaCyc_GH8E_3121_MONOMER or MetaCyc_GH8E_3124_MONOMER or MetaCyc_GH8E_3230_MONOMER or MetaCyc_GH8E_3298_MONOMER or MetaCyc_GH8E_3299_MONOMER or MetaCyc_GH8E_3443_MONOMER or MetaCyc_GH8E_3672_MONOMER or MetaCyc_GH8E_3673_MONOMER or MetaCyc_GH8E_3710_MONOMER or MetaCyc_GH8E_3711_MONOMER or MetaCyc_GH8E_3727_MONOMER or MetaCyc_GH8E_3729_MONOMER or MetaCyc_GH8E_3730_MONOMER or MetaCyc_GH8E_3731_MONOMER or MetaCyc_GH8E_3740_MONOMER or MetaCyc_GH8E_3938_MONOMER or MetaCyc_GH8E_3978_MONOMER

576. MNXR20180_i, EC 1.3.8.1
   crotonoyl-CoA(4-) + a reduced electron-transfer flavoprotein <=> an oxidized electron-transfer flavoprotein + butanoyl-CoA  (intracellular)

577. MNXR61623_i, EC 2.8.3.9
   acetoacetate + butanoyl-CoA <=> butyrate + acetoacetyl-CoA  (intracellular)

578. MNXR63284_i, EC 1.1.1.36
   H(+) + NADPH + acetoacetyl-CoA <=> (R)-3-hydroxybutanoyl-CoA(4-) + NADP(+)  (intracellular)
   Genes: MetaCyc_GH8E_484_MONOMER or MetaCyc_GH8E_2361_MONOMER

579. MNXR62701_i
   H(+) + NADPH + selenodiglutathione(2-) <=> H(+) + NADP(+) + glutathione + glutathioselenol(1-)  (intracellular)

580. MNXR62703_i
   H(+) + NADPH + glutathioselenol(1-) <=> NADP(+) + glutathione + hydrogen selenide  (intracellular)

581. MNXR62674_i, EC 1.8.4.9
   3 H(+) + selenous acid + AMP + glutathione disulfide(2-) <=> 2 H(+) + adenosine 5'-phosphoselenate + 2 glutathione  (intracellular)

582. S-(2-Hydroxyacyl)glutathione hydrolase (MNXR59599_i), EC 3.1.2.6
   H2O + S-(2-hydroxyacyl)glutathione <=> glutathione + 2-hydroxy carboxylate  (intracellular)
   Genes: MetaCyc_GH8E_662_MONOMER or MetaCyc_GH8E_1443_MONOMER

583. MNXR23892_i, EC 1.1.1.100
   H(+) + a 3-oxo-cis-vaccenoyl-[acp] + NADPH <=> a (R)-3-hydroxy-cis-vaccenoyl-[acp] + NADP(+)  (intracellular)
   Genes: MetaCyc_GH8E_2583_MONOMER

584. MNXR23893_i, EC 4.2.1.59
   a (R)-3-hydroxy-cis-vaccenoyl-[acp] <=> a cis-vaccen-2-enoyl-[acp] + H2O  (intracellular)

585. MNXR20965_i, EC 1.1.1.100
   H(+) + a 3-oxo-cis-Δ7-tetradecenoyl-[acp] + NADPH <=> a 3R-hydroxy cis Δ7-tetradecenoyl-[acp] + NADP(+)  (intracellular)
   Genes: MetaCyc_GH8E_2583_MONOMER

586. MNXR20966_i, EC 4.2.1.59
   a 3R-hydroxy cis Δ7-tetradecenoyl-[acp] <=> a trans-Δ3-cis-Δ7-tetradecenoyl-[acp] + H2O  (intracellular)

587. MNXR64085_i, EC 1.1.1.100
   H(+) + a cis,cis-delta11,29-3-oxo-C48:2-[acp] + NADPH <=> a cis,cis-delta11,29-3-hydroxy C48:2-[acp] + NADP(+)  (intracellular)
   Genes: MetaCyc_GH8E_2583_MONOMER

588. MNXR24584_i
   a cis,cis-delta11,29-3-hydroxy C48:2-[acp] <=> a trans-delta2-cis,cis-delta11,29-C48:3-[acp] + H2O  (intracellular)

589. RXN-14050
   1-pyrroline-3-hydroxy-5-carboxylate + NADP(+) + 2 H2O <=> NADPH + H(+) + 4-hydroxy-L-glutamate: C5H8NO5  (intracellular)
   Genes: MetaCyc_GH8E_2891_MONOMER

590. MNXR21510_i, EC 1.1.1.100
   H(+) + a 3-oxo-pimelyl-[acp] methyl ester + NADPH <=> a 3R-hydroxypimelyl-[acp] methyl ester + NADP(+)  (intracellular)
   Genes: MetaCyc_GH8E_2583_MONOMER

591. MNXR21511_i, EC 4.2.1.59
   a 3R-hydroxypimelyl-[acp] methyl ester <=> an enoylpimelyl-[acp] methyl ester + H2O  (intracellular)

592. MNXR24442_i, EC 1.1.1.100
   NADPH + a 3-oxo-behenoyl-[acp] <=> NADP(+) + a (R)-3-hydroxybehenoyl-[acp]  (intracellular)
   Genes: MetaCyc_GH8E_2583_MONOMER

593. MNXR24505_i, EC 4.2.1.-
   H2O + a trans-docos-2-enoyl-[acp] <=> a (R)-3-hydroxybehenoyl-[acp]  (intracellular)

594. MNXR20969_i, EC 1.1.1.100
   H(+) + a 3-oxo-cis-Δ9-hexadecenoyl-[acp] + NADPH <=> a 3R-hydroxy cis Δ9-hexadecenoyl-[acp] + NADP(+)  (intracellular)
   Genes: MetaCyc_GH8E_2583_MONOMER

595. MNXR20970_i, EC 4.2.1.59
   a 3R-hydroxy cis Δ9-hexadecenoyl-[acp] <=> a trans-Δ3-cis-Δ9-hexadecenoyl-[acp] + H2O  (intracellular)

596. MNXR62581_i, EC 1.6.5.2
   H(+) + plastoquinone-9 + NADPH <=> plastoquinol-9 + NADP(+)  (intracellular)
   Genes: MetaCyc_GH8E_3300_MONOMER

597. NADPH:quinone oxidoreductase (MNXR60400_i), EC 1.6.5.10, 1.6.5.2
   H(+) + a quinone + NADPH <=> a quinol + NADP(+)  (intracellular)
   Genes: MetaCyc_GH8E_157_MONOMER or MetaCyc_GH8E_3300_MONOMER

598. MNXR37177_i, EC 1.1.5.4
   a quinone + (S)-malate <=> a quinol + oxaloacetate  (intracellular)
   Genes: MetaCyc_GH8E_1163_MONOMER or MetaCyc_GH8E_1705_MONOMER or MetaCyc_GH8E_2836_MONOMER

599. MNXR20228_i, EC 4.1.3.34
   oxaloacetate + a [citrate-lyase] (acetyl form) <=> a [citrate-lyase] (citryl form)  (intracellular)
   Genes: MetaCyc_GH8E_1529_MONOMER

600. MNXR20229_i, EC 2.8.3.10
   citrate + a [citrate-lyase] (acetyl form) <=> a [citrate-lyase] (citryl form) + acetate  (intracellular)
   Genes: MetaCyc_GH8E_1529_MONOMER

601. O-acetyl-L-homoserine:methanethiol 3-amino-3-carboxypropyltransferase (MNXR585_i), EC 2.5.1.49, 4.2.99.10
   H(+) + acetate + L-methionine zwitterion <=> methanethiol + O-acetyl-L-homoserine zwitterion  (intracellular)
   Genes: MetaCyc_GH8E_3511_MONOMER

602. RXN-14007
   1-methylthio-xylulose 5-phosphate: C6H11O7PS + 2 H(+) <=> 1-deoxy-D-xylulose 5-phosphate(2-) + methanethiol  (intracellular)

603. R07464 (MNXR17318_i)
   4-methyl-5-(2-phosphonatooxyethyl)thiazole(2-) <=> C15815 + 1-deoxy-D-xylulose 5-phosphate(2-) + L-tyrosine zwitterion  (intracellular)
   Genes: TBMG_00418

604. R07465 (MNXR17319_i)
   2-iminoacetate + C15815 + L-tyrosine zwitterion <=> 4-methyl-5-(2-phosphonatooxyethyl)thiazole(2-)  (intracellular)
   Genes: TBMG_00418

605. MNXR24802_i, EC 2.8.1.10
   2-iminoacetate + 1-deoxy-D-xylulose 5-phosphate(2-) + a thiocarboxy-adenylated-[ThiS-Protein] <=> a ThiS sulfur-carrier protein + 2 H2O + (R,Z)- 2-(2-carboxy-4-methylthiazol-5(2H)-ylidene)ethyl phosphate  (intracellular)
   Genes: MetaCyc_GH8E_429_MONOMER

606. MNXR24017_i, EC 2.7.7.73
   diphosphate(3-) + a carboxy-adenylated-[ThiS sulfur-carrier protein] <=> a ThiS sulfur-carrier protein + ATP  (intracellular)

607. L-phenylalanine,tetrahydrobiopterin:oxygen oxidoreductase(4-hydroxylating) (MNXR4244_i), EC 1.14.16.1
   5,6,7,8-tetrahydrobiopterin + dioxygen + L-phenylalanine <=> 4a-hydroxytetrahydrobiopterin + L-tyrosine zwitterion  (intracellular)

608. O3-Acetyl-L-serine acetate-lyase (adding hydrogen sulfide) (MNXR15376_i), EC 2.5.1.47
   2 H(+) + acetate + L-selenocysteine zwitterion <=> H(+) + O-acetyl-L-serine zwitterion + hydrogen selenide  (intracellular)
   Genes: MetaCyc_GH8E_1703_MONOMER or MetaCyc_GH8E_2733_MONOMER or MetaCyc_GH8E_3255_MONOMER

609. MNXR62608_i, EC 4.1.1.32
   CO(2) + phosphoenolpyruvate + IDP <=> ITP(3-) + oxaloacetate  (intracellular)
   Genes: MetaCyc_GH8E_221_MONOMER

610. MNXR62733_i, EC 1.1.1.100
   H(+) + NADPH + 3-oxo-eicosatrienoyl-CoA <=> NADP(+) + 3-hydroxy-eicosatrienoyl-CoA  (intracellular)
   Genes: MetaCyc_GH8E_2583_MONOMER

611. MNXR24265_i, EC 1.6.5.-
   3 H(+) + methyl-1,4-benzoquinone + NADPH <=> methyl-1,4-benzoquinol + NADP(+)  (intracellular)
   Genes: MetaCyc_GH8E_3300_MONOMER

612. MNXR64075_i, EC 1.1.1.100
   H(+) + a cis,cis-delta11,23-3-oxo-C42:2-[acp] + NADPH <=> a cis,cis-delta11,23-3-hydroxyC42:2-[acp] + NADP(+)  (intracellular)
   Genes: MetaCyc_GH8E_2583_MONOMER

613. MNXR24426_i
   a cis,cis-delta11,23-3-hydroxyC42:2-[acp] <=> a trans-delta2-cis,cis-delta11,23-C42:3-[acp] + H2O  (intracellular)

614. MNXR23888_i, EC 1.1.1.100
   H(+) + a 3-oxo-petroslinoyl-[acp] + NADPH <=> a (R)-3-hydroxypetroselinoyl-[acp] + NADP(+)  (intracellular)
   Genes: MetaCyc_GH8E_2583_MONOMER

615. MNXR23889_i, EC 4.2.1.-
   a petrosel-2-enoyl-[acp] + H2O <=> a (R)-3-hydroxypetroselinoyl-[acp]  (intracellular)

616. MNXR21506_i, EC 1.1.1.100
   H(+) + a 3-oxo-glutaryl-[acp] methyl ester + NADPH <=> a 3R-hydroxyglutaryl-[acp] methyl ester + NADP(+)  (intracellular)

617. MNXR21507_i, EC 4.2.1.59
   a 3R-hydroxyglutaryl-[acp] methyl ester <=> an enoylglutaryl-[acp] methyl ester + H2O  (intracellular)

618. MNXR62989_i, EC 1.1.1.100
   H(+) + NADPH + 3-oxo-docosapentaenoyl-CoA <=> NADP(+) + 3-hydroxy-docosapentaenoyl-CoA  (intracellular)
   Genes: MetaCyc_GH8E_2583_MONOMER

619. MNXR61851_i, EC 2.3.1.9
   CoA + acetoacetyl-CoA <=> 2 acetyl-CoA(4-)  (intracellular)
   Genes: MetaCyc_GH8E_255_MONOMER or MetaCyc_GH8E_2203_MONOMER or MetaCyc_GH8E_2746_MONOMER or MetaCyc_GH8E_2944_MONOMER or MetaCyc_GH8E_3011_MONOMER or MetaCyc_GH8E_3185_MONOMER or MetaCyc_GH8E_3244_MONOMER or MetaCyc_GH8E_3690_MONOMER or MetaCyc_GH8E_3713_MONOMER or MetaCyc_GH8E_3723_MONOMER

620. MNXR61978_i, EC 2.3.1.48
   acetyl-CoA(4-) + MNXM94345_i <=> an acetylated histone + CoA  (intracellular)
   Genes: MetaCyc_GH8E_1212_MONOMER

621. MNXR22346_i, EC 3.1.2.-
   H2O + 3-[(3aS,4S,5R,7aS)-5-hydroxy-7a-methyl-1-oxo-octahydro-1H-inden-4-yl]-3-oxopropanoyl-CoA <=> H(+) + 3-[(3aS,4S,5R,7aS)-5-hydroxy-7a-methyl-1-oxo-octahydro-1H-indene-4-carboxylate + acetyl-CoA(4-)  (intracellular)

622. MNXR61995_i, EC 2.3.1.16
   CoA + 3-oxo-fatty acyl-CoA(4-) <=> acetyl-CoA(4-) + a 2,3,4-saturated fatty acyl CoA  (intracellular)
   Genes: MetaCyc_GH8E_1227_MONOMER

623. MNXR61853_i, EC 2.3.1.169
   CoA + a [methyl-Co(III) corrinoid Fe-S protein] + carbon monoxide <=> acetyl-CoA(4-) + a [Co(I) corrinoid Fe-S protein]  (intracellular)
   Genes: MetaCyc_GH8E_3837_MONOMER

624. MNXR62625_i, EC 2.3.1.9
   CoA + β-ketovaleryl-CoA <=> acetyl-CoA(4-) + propanoyl-CoA  (intracellular)
   Genes: MetaCyc_GH8E_255_MONOMER or MetaCyc_GH8E_2203_MONOMER or MetaCyc_GH8E_2746_MONOMER or MetaCyc_GH8E_2944_MONOMER or MetaCyc_GH8E_3011_MONOMER or MetaCyc_GH8E_3185_MONOMER or MetaCyc_GH8E_3244_MONOMER or MetaCyc_GH8E_3690_MONOMER or MetaCyc_GH8E_3713_MONOMER or MetaCyc_GH8E_3723_MONOMER

625. MNXR62028_i, EC 2.3.1.9
   CoA + 2-methylacetoacetyl-CoA(4-) <=> acetyl-CoA(4-) + propanoyl-CoA  (intracellular)
   Genes: MetaCyc_GH8E_255_MONOMER or MetaCyc_GH8E_2203_MONOMER or MetaCyc_GH8E_2746_MONOMER or MetaCyc_GH8E_2944_MONOMER or MetaCyc_GH8E_3011_MONOMER or MetaCyc_GH8E_3185_MONOMER or MetaCyc_GH8E_3244_MONOMER or MetaCyc_GH8E_3690_MONOMER or MetaCyc_GH8E_3713_MONOMER or MetaCyc_GH8E_3723_MONOMER

626. MNXR20332_i, EC 5.3.3.8
   a cis-3-enoyl-CoA <=> a trans-2-enoyl-CoA  (intracellular)
   Genes: MetaCyc_GH8E_3243_MONOMER

627. MNXR22911_i, EC 4.2.1.119
   H2O + a trans-2-enoyl-CoA <=> a (3R)-3-hydroxyacyl-CoA  (intracellular)
   Genes: MetaCyc_GH8E_232_MONOMER or MetaCyc_GH8E_470_MONOMER or MetaCyc_GH8E_660_MONOMER or MetaCyc_GH8E_708_MONOMER or MetaCyc_GH8E_710_MONOMER or MetaCyc_GH8E_962_MONOMER or MetaCyc_GH8E_1184_MONOMER or MetaCyc_GH8E_1340_MONOMER or MetaCyc_GH8E_1543_MONOMER or MetaCyc_GH8E_2132_MONOMER or MetaCyc_GH8E_2595_MONOMER or MetaCyc_GH8E_2937_MONOMER or MetaCyc_GH8E_2938_MONOMER or MetaCyc_GH8E_2942_MONOMER or MetaCyc_GH8E_2943_MONOMER or MetaCyc_GH8E_3015_MONOMER or MetaCyc_GH8E_3125_MONOMER or MetaCyc_GH8E_3196_MONOMER or MetaCyc_GH8E_3546_MONOMER or MetaCyc_GH8E_3683_MONOMER or MetaCyc_GH8E_3717_MONOMER or MetaCyc_GH8E_3955_MONOMER

628. MNXR20609_i, EC 5.1.2.3
   a (3R)-3-hydroxyacyl-CoA <=> a (3S)-3-hydroxyacyl-CoA  (intracellular)
   Genes: MetaCyc_GH8E_3243_MONOMER

629. MNXR20333_i, EC 4.2.1.17, 4.2.1.74
   H2O + a trans-2-enoyl-CoA <=> a (3S)-3-hydroxyacyl-CoA  (intracellular)
   Genes: MetaCyc_GH8E_232_MONOMER or MetaCyc_GH8E_470_MONOMER or MetaCyc_GH8E_660_MONOMER or MetaCyc_GH8E_708_MONOMER or MetaCyc_GH8E_710_MONOMER or MetaCyc_GH8E_962_MONOMER or MetaCyc_GH8E_1184_MONOMER or MetaCyc_GH8E_1340_MONOMER or MetaCyc_GH8E_1543_MONOMER or MetaCyc_GH8E_2132_MONOMER or MetaCyc_GH8E_2595_MONOMER or MetaCyc_GH8E_2937_MONOMER or MetaCyc_GH8E_2938_MONOMER or MetaCyc_GH8E_2942_MONOMER or MetaCyc_GH8E_2943_MONOMER or MetaCyc_GH8E_3015_MONOMER or MetaCyc_GH8E_3125_MONOMER or MetaCyc_GH8E_3196_MONOMER or MetaCyc_GH8E_3546_MONOMER or MetaCyc_GH8E_3683_MONOMER or MetaCyc_GH8E_3717_MONOMER or MetaCyc_GH8E_3955_MONOMER

630. MNXR61444_i, EC 1.1.1.211, 1.1.1.35
   H(+) + NADH(2-) + 3-oxo-fatty acyl-CoA(4-) <=> a (3S)-3-hydroxyacyl-CoA + NAD(+)  (intracellular)
   Genes: MetaCyc_GH8E_484_MONOMER or MetaCyc_GH8E_2361_MONOMER

631. MNXR22320_i, EC 1.1.1.35
   H(+) + NADH(2-) + 3,24-dioxocholest-4-en-26-oyl-CoA <=> NAD(+) + 24-hydroxy-3-oxocholest-4-en-26-oyl-CoA  (intracellular)
   Genes: MetaCyc_GH8E_484_MONOMER or MetaCyc_GH8E_2361_MONOMER

632. MNXR22319_i, EC 4.2.1.-
   H2O + 3-oxocholest-4,24-dien-26-oyl-CoA <=> 24-hydroxy-3-oxocholest-4-en-26-oyl-CoA  (intracellular)

633. MNXR23954_i, EC 1.3.1.9
   H(+) + NADH(2-) + a trans hexadecenoyl-[acp] <=> a palmitoyl-[acp] + NAD(+)  (intracellular)

634. MNXR23952_i, EC 1.3.1.9
   H(+) + NADH(2-) + a trans dodec-2-enoyl-[acp] <=> a dodecanoyl-[acp] + NAD(+)  (intracellular)

635. MNXR62107_i, EC 1.8.1.-
   H2O + NAD(+) + a primary alcohol <=> H(+) + NADH(2-) + alkyl hydroperoxide  (intracellular)
   Genes: MetaCyc_GH8E_1601_MONOMER or MetaCyc_GH8E_1602_MONOMER

636. MNXR61450_i, EC 1.11.1.15
   [protein]-disulfide + H2O + a primary alcohol <=> alkyl hydroperoxide + 2 peptidyl-cysteine  (intracellular)
   Genes: MetaCyc_GH8E_1806_MONOMER

637. MNXR63926_i, EC 1.11.1.15
   thioredoxin + alkyl hydroperoxide <=> thioredoxin disulfide + H2O + a primary alcohol  (intracellular)
   Genes: MetaCyc_GH8E_1806_MONOMER or MetaCyc_GH8E_2135_MONOMER

638. Glycerophosphodiester glycerophosphohydrolase (MNXR59196_i), EC 3.1.4.46
   H2O + glycerol 1-phosphodiester <=> H(+) + sn-glycerol 3-phosphate(2-) + a primary alcohol  (intracellular)
   Genes: MetaCyc_GH8E_331_MONOMER or MetaCyc_GH8E_4023_MONOMER

639. phosphate-monoester phosphohydrolase (MNXR56440_i), EC 3.1.3.1, 3.1.3.2
   a primary alcohol + phosphate <=> phosphate monoester (0) + H2O  (intracellular)
   Genes: MetaCyc_GH8E_1819_MONOMER or MetaCyc_GH8E_3379_MONOMER or MetaCyc_GH8E_3479_MONOMER

640. MNXR37148_i, EC 3.8.1.5
   halide + a primary alcohol <=> 1-haloalkanes + H2O  (intracellular)
   Genes: MetaCyc_GH8E_1445_MONOMER or MetaCyc_GH8E_1749_MONOMER or MetaCyc_GH8E_2238_MONOMER

641. RXN-13805
   hexadecanedioyl-CoA: C37H60N7O19P3S + sn-glycerol 3-phosphate(2-) <=> CoA + 1-C16:0-DCA-2-LPA: C19H35O9P  (intracellular)
   Genes: MetaCyc_GH8E_1548_MONOMER or MetaCyc_GH8E_2511_MONOMER

642. MNXR63856_i
   sn-glycerol 1-phosphate(2-) + a diacylglycerol prolipoprotein <=> a prolipoprotein + sn-glycerol 3-phosphate(2-)  (intracellular)
   Genes: MetaCyc_GH8E_2464_MONOMER

643. MNXR55516_i, EC 1.1.5.3, 1.1.99.5
   Ubiquinone-8 + sn-glycerol 3-phosphate(2-) <=> ubiquinol-8 + glycerone phosphate  (intracellular)
   Genes: MetaCyc_GH8E_1795_MONOMER or MetaCyc_GH8E_3471_MONOMER

644. MNXR49865_i, EC 1.1.5.3
   glycerone phosphate + an electron-transfer-related quinol <=> an electron-transfer-related quinone + sn-glycerol 3-phosphate(2-)  (intracellular)
   Genes: MetaCyc_GH8E_1795_MONOMER or MetaCyc_GH8E_3471_MONOMER

645. MNXR61474_i, EC 1.8.4.12
   thioredoxin + a protein-L-methionine-(R)-S-oxide <=> thioredoxin disulfide + H2O + L-methionine zwitterion  (intracellular)
   Genes: MetaCyc_GH8E_1345_MONOMER

646. L-methionine:thioredoxin-disulfide S-oxidoreductase [L-methionine (R)-S-oxide-forming] (MNXR3501_i), EC 1.8.4.14
   thioredoxin + L-methionine (R)-S-oxide zwitterion <=> thioredoxin disulfide + H2O + L-methionine zwitterion  (intracellular)
   Genes: MetaCyc_GH8E_1345_MONOMER

647. MNXR63596_i, EC 1.8.4.11
   thioredoxin + a protein-L-methionine-(S)-S-oxide <=> thioredoxin disulfide + H2O + L-methionine zwitterion  (intracellular)
   Genes: MetaCyc_GH8E_144_MONOMER

648. MNXR61744_i, EC 3.4.11.18
   H2O + a protein with N-terminal methionine <=> L-methionine zwitterion + a peptide  (intracellular)
   Genes: MetaCyc_GH8E_771_MONOMER or MetaCyc_GH8E_1152_MONOMER

649. MNXR61742_i, EC 3.4.11.15, 3.4.11.20, 3.4.11.21, 3.4.11.3, 3.4.11.6, 3.4.18.1, 3.4.21.-, 3.4.21.1, 3.4.21.10, 3.4.21.100, 3.4.21.102, 3.4.21.103, 3.4.21.106, 3.4.21.107, 3.4.21.108, 3.4.21.109, 3.4.21.112, 3.4.21.117, 3.4.21.118, 3.4.21.12, 3.4.21.19, 3.4.21.2, 3.4.21.20, 3.4.21.25, 3.4.21.26, 3.4.21.3, 3.4.21.34, 3.4.21.35, 3.4.21.36, 3.4.21.37, 3.4.21.39, 3.4.21.4, 3.4.21.48, 3.4.21.49, 3.4.21.50, 3.4.21.53, 3.4.21.57, 3.4.21.59, 3.4.21.61, 3.4.21.62, 3.4.21.63, 3.4.21.64, 3.4.21.65, 3.4.21.66, 3.4.21.67, 3.4.21.70, 3.4.21.71, 3.4.21.76, 3.4.21.78, 3.4.21.79, 3.4.21.80, 3.4.21.81, 3.4.21.82, 3.4.21.90, 3.4.21.91, 3.4.21.92, 3.4.21.93, 3.4.21.94, 3.4.21.96, 3.4.21.97, 3.4.21.99, 3.4.22.1, 3.4.22.10, 3.4.22.15, 3.4.22.16, 3.4.22.2, 3.4.22.25, 3.4.22.27, 3.4.22.3, 3.4.22.30, 3.4.22.31, 3.4.22.32, 3.4.22.33, 3.4.22.34, 3.4.22.35, 3.4.22.37, 3.4.22.38, 3.4.22.39, 3.4.22.41, 3.4.22.42, 3.4.22.43, 3.4.22.44, 3.4.22.46, 3.4.22.47, 3.4.22.48, 3.4.22.50, 3.4.22.51, 3.4.22.52, 3.4.22.6, 3.4.22.67, 3.4.22.7, 3.4.22.8, 3.4.23.1, 3.4.23.12, 3.4.23.16, 3.4.23.18, 3.4.23.19, 3.4.23.2, 3.4.23.20, 3.4.23.21, 3.4.23.22, 3.4.23.23, 3.4.23.24, 3.4.23.25, 3.4.23.26, 3.4.23.28, 3.4.23.29, 3.4.23.3, 3.4.23.30, 3.4.23.31, 3.4.23.32, 3.4.23.34, 3.4.23.40, 3.4.23.41, 3.4.23.42, 3.4.23.44, 3.4.23.47, 3.4.23.49, 3.4.23.5, 3.4.24.1, 3.4.24.11, 3.4.24.12, 3.4.24.15, 3.4.24.17, 3.4.24.18, 3.4.24.20, 3.4.24.21, 3.4.24.22, 3.4.24.23, 3.4.24.24, 3.4.24.25, 3.4.24.26, 3.4.24.27, 3.4.24.28, 3.4.24.29, 3.4.24.30, 3.4.24.31, 3.4.24.33, 3.4.24.34, 3.4.24.35, 3.4.24.36, 3.4.24.37, 3.4.24.38, 3.4.24.39, 3.4.24.40, 3.4.24.41, 3.4.24.42, 3.4.24.43, 3.4.24.44, 3.4.24.45, 3.4.24.46, 3.4.24.47, 3.4.24.48, 3.4.24.49, 3.4.24.50, 3.4.24.51, 3.4.24.52, 3.4.24.53, 3.4.24.54, 3.4.24.6, 3.4.24.60, 3.4.24.61, 3.4.24.62, 3.4.24.63, 3.4.24.65, 3.4.24.66, 3.4.24.67, 3.4.24.69, 3.4.24.72, 3.4.24.73, 3.4.24.74, 3.4.24.78, 3.4.24.81, 3.4.24.83, 3.4.24.85, 3.4.25.1, 5.3.4.1
   protein polypeptide chain <=> a peptide  (intracellular)
   Genes: MetaCyc_GH8E_1942_MONOMER or MetaCyc_GH8E_1943_MONOMER or MetaCyc_GH8E_132_MONOMER or MetaCyc_GH8E_760_MONOMER or MetaCyc_GH8E_1347_MONOMER or MetaCyc_GH8E_3113_MONOMER or MetaCyc_GH8E_3838_MONOMER or MetaCyc_GH8E_3841_MONOMER

650. MNXR61786_i, EC 3.4.21.89
   H2O + a peptide with a leader sequence <=> a leader sequence + a peptide  (intracellular)
   Genes: MetaCyc_GH8E_1110_MONOMER

651. MNXR61767_i, EC 3.4.19.3, 3.4.19.6
   H2O + a 5-oxoprolyl-peptide <=> a peptide + 5-oxo-L-prolinate  (intracellular)
   Genes: MetaCyc_GH8E_334_MONOMER

652. MNXR61739_i, EC 3.4.11.1, 3.4.11.14, 3.4.11.16, 3.4.11.9, 3.4.16.5, 3.4.17.1, 3.4.17.18, 3.4.17.19
   H2O + a peptide <=> an L-amino acid + a peptide  (intracellular)
   Genes: MetaCyc_GH8E_841_MONOMER or MetaCyc_GH8E_1562_MONOMER or MetaCyc_GH8E_1835_MONOMER

653. MNXR36924_i, EC 3.4.13.21
   an L-amino acid + L-aspartate(1-) <=> a dipetide with aspartate at N-terminal + H2O  (intracellular)
   Genes: MetaCyc_GH8E_1966_MONOMER

654. L-Ornithine:2-oxo-acid aminotransferase (MNXR14790_i), EC 2.6.1.13
   L-ornithinium(1+) + a 2-oxocarboxylate <=> L-glutamic 5-semialdehyde zwitterion + an L-amino acid  (intracellular)
   Genes: MetaCyc_GH8E_1716_MONOMER or MetaCyc_GH8E_1717_MONOMER

655. MNXR61958_i, EC 2.3.2.2
   5-L-glutamyl amino acid + a peptide <=> a (5-L-glutamyl)-L-peptide + an L-amino acid  (intracellular)
   Genes: MetaCyc_GH8E_1639_MONOMER

656. MNXR61741_i, EC 3.4.11.-, 3.4.11.13, 3.4.11.22, 3.4.11.23
   H2O + protein polypeptide chain <=> an L-amino acid + a peptide  (intracellular)
   Genes: MetaCyc_GH8E_841_MONOMER or MetaCyc_GH8E_1562_MONOMER

657. MNXR61807_i, EC 3.4.24.-, 3.4.24.55, 3.4.24.76, 3.4.24.77
   H2O + protein polypeptide chain <=> a peptide  (intracellular)
   Genes: MetaCyc_GH8E_760_MONOMER or MetaCyc_GH8E_1347_MONOMER or MetaCyc_GH8E_3838_MONOMER

658. MNXR61783_i, EC 3.4.21.83, 3.4.24.16, 3.4.24.70
   oligopeptide <=> a peptide  (intracellular)
   Genes: MetaCyc_GH8E_760_MONOMER or MetaCyc_GH8E_821_MONOMER or MetaCyc_GH8E_1347_MONOMER or MetaCyc_GH8E_3838_MONOMER

659. MNXR63936_i, EC 1.-.-.-
   thioredoxin + biotinate sulfoxide <=> thioredoxin disulfide + H2O + biotin  (intracellular)
   Genes: MetaCyc_GH8E_2625_MONOMER

660. MNXR20176_i, EC 6.3.4.15
   a biotinylated [BCCP monomer] + diphosphate(3-) + AMP <=> a [biotin-carboxyl-carrier protein monomer] + ATP + biotin  (intracellular)
   Genes: MetaCyc_GH8E_3448_MONOMER

661. Biotin:apo-[propionyl-CoA:carbon-dioxide ligase (ADP-forming)] (MNXR20056_i), EC 6.3.4.10
   diphosphate(3-) + AMP + [propionyl-CoA:carbon-dioxide ligase (ADP-forming)] <=> apo-[propionyl-CoA:carbon-dioxide ligase (ADP-forming)] + ATP + biotin  (intracellular)
   Genes: MetaCyc_GH8E_3448_MONOMER

662. Biotin:apo[methylmalonyl-CoA:pyruvate carboxyltransferase] ligase (AMP-forming) (MNXR56456_i), EC 6.3.4.11, 6.3.4.9
   ATP + biotin + a calmodulin L-lysine <=> diphosphate(3-) + AMP + [3-methylcrotonoyl-CoA:carbon-dioxide ligase(ADP-forming)]  (intracellular)
   Genes: MetaCyc_GH8E_3448_MONOMER

663. MNXR22341_i, EC 6.2.1.3
   diphosphate(3-) + AMP + 3-[(3aS,4S,7aS)-7a-methyl-1,5-dioxo-octahydro-1H-inden-4-yl]propanoyl-CoA <=> CoA + ATP + 9,17-dioxo-1,2,3,4,10,19-hexanorandrostan-5-oate  (intracellular)
   Genes: MetaCyc_GH8E_38_MONOMER or MetaCyc_GH8E_105_MONOMER or MetaCyc_GH8E_125_MONOMER or MetaCyc_GH8E_176_MONOMER or MetaCyc_GH8E_224_MONOMER or MetaCyc_GH8E_283_MONOMER or MetaCyc_GH8E_416_MONOMER or MetaCyc_GH8E_572_MONOMER or MetaCyc_GH8E_909_MONOMER or MetaCyc_GH8E_1061_MONOMER or MetaCyc_GH8E_1063_MONOMER or MetaCyc_GH8E_1072_MONOMER or MetaCyc_GH8E_1083_MONOMER or MetaCyc_GH8E_1433_MONOMER or MetaCyc_GH8E_1862_MONOMER or MetaCyc_GH8E_2142_MONOMER or MetaCyc_GH8E_2322_MONOMER or MetaCyc_GH8E_2393_MONOMER or MetaCyc_GH8E_2512_MONOMER or MetaCyc_GH8E_2532_MONOMER or MetaCyc_GH8E_2540_MONOMER or MetaCyc_GH8E_2639_MONOMER or MetaCyc_GH8E_2871_MONOMER or MetaCyc_GH8E_2885_MONOMER or MetaCyc_GH8E_2893_MONOMER or MetaCyc_GH8E_3027_MONOMER or MetaCyc_GH8E_3080_MONOMER or MetaCyc_GH8E_3251_MONOMER or MetaCyc_GH8E_3674_MONOMER or MetaCyc_GH8E_3680_MONOMER or MetaCyc_GH8E_3682_MONOMER or MetaCyc_GH8E_3728_MONOMER or MetaCyc_GH8E_3982_MONOMER or MetaCyc_GH8E_4007_MONOMER

664. RXN66-484
   pristanate + CoA + ATP <=> pristanoyl-CoA + diphosphate(3-) + AMP  (intracellular)
   Genes: MetaCyc_GH8E_38_MONOMER or MetaCyc_GH8E_105_MONOMER or MetaCyc_GH8E_125_MONOMER or MetaCyc_GH8E_176_MONOMER or MetaCyc_GH8E_224_MONOMER or MetaCyc_GH8E_283_MONOMER or MetaCyc_GH8E_416_MONOMER or MetaCyc_GH8E_572_MONOMER or MetaCyc_GH8E_909_MONOMER or MetaCyc_GH8E_1061_MONOMER or MetaCyc_GH8E_1063_MONOMER or MetaCyc_GH8E_1072_MONOMER or MetaCyc_GH8E_1083_MONOMER or MetaCyc_GH8E_1433_MONOMER or MetaCyc_GH8E_1862_MONOMER or MetaCyc_GH8E_2142_MONOMER or MetaCyc_GH8E_2322_MONOMER or MetaCyc_GH8E_2393_MONOMER or MetaCyc_GH8E_2512_MONOMER or MetaCyc_GH8E_2532_MONOMER or MetaCyc_GH8E_2540_MONOMER or MetaCyc_GH8E_2639_MONOMER or MetaCyc_GH8E_2871_MONOMER or MetaCyc_GH8E_2885_MONOMER or MetaCyc_GH8E_2893_MONOMER or MetaCyc_GH8E_3027_MONOMER or MetaCyc_GH8E_3080_MONOMER or MetaCyc_GH8E_3251_MONOMER or MetaCyc_GH8E_3674_MONOMER or MetaCyc_GH8E_3680_MONOMER or MetaCyc_GH8E_3682_MONOMER or MetaCyc_GH8E_3728_MONOMER or MetaCyc_GH8E_3982_MONOMER or MetaCyc_GH8E_4007_MONOMER

665. RXN66-480
   phytenate: C20H37O2 + ATP + CoA <=> phytenoyl-CoA: C41H68N7O17P3S + AMP + diphosphate(3-)  (intracellular)
   Genes: MetaCyc_GH8E_38_MONOMER or MetaCyc_GH8E_105_MONOMER or MetaCyc_GH8E_125_MONOMER or MetaCyc_GH8E_176_MONOMER or MetaCyc_GH8E_224_MONOMER or MetaCyc_GH8E_283_MONOMER or MetaCyc_GH8E_416_MONOMER or MetaCyc_GH8E_572_MONOMER or MetaCyc_GH8E_909_MONOMER or MetaCyc_GH8E_1061_MONOMER or MetaCyc_GH8E_1063_MONOMER or MetaCyc_GH8E_1072_MONOMER or MetaCyc_GH8E_1083_MONOMER or MetaCyc_GH8E_1433_MONOMER or MetaCyc_GH8E_1862_MONOMER or MetaCyc_GH8E_2142_MONOMER or MetaCyc_GH8E_2322_MONOMER or MetaCyc_GH8E_2393_MONOMER or MetaCyc_GH8E_2512_MONOMER or MetaCyc_GH8E_2532_MONOMER or MetaCyc_GH8E_2540_MONOMER or MetaCyc_GH8E_2639_MONOMER or MetaCyc_GH8E_2871_MONOMER or MetaCyc_GH8E_2885_MONOMER or MetaCyc_GH8E_2893_MONOMER or MetaCyc_GH8E_3027_MONOMER or MetaCyc_GH8E_3080_MONOMER or MetaCyc_GH8E_3251_MONOMER or MetaCyc_GH8E_3674_MONOMER or MetaCyc_GH8E_3680_MONOMER or MetaCyc_GH8E_3682_MONOMER or MetaCyc_GH8E_3728_MONOMER or MetaCyc_GH8E_3982_MONOMER or MetaCyc_GH8E_4007_MONOMER

666. MNXR55353_i, EC 6.2.1.3
   diphosphate(3-) + (Z)-15-tetracosenoyl-CoA + AMP <=> CoA + ATP + nervonate  (intracellular)
   Genes: MetaCyc_GH8E_38_MONOMER or MetaCyc_GH8E_105_MONOMER or MetaCyc_GH8E_125_MONOMER or MetaCyc_GH8E_176_MONOMER or MetaCyc_GH8E_224_MONOMER or MetaCyc_GH8E_283_MONOMER or MetaCyc_GH8E_416_MONOMER or MetaCyc_GH8E_572_MONOMER or MetaCyc_GH8E_909_MONOMER or MetaCyc_GH8E_1061_MONOMER or MetaCyc_GH8E_1063_MONOMER or MetaCyc_GH8E_1072_MONOMER or MetaCyc_GH8E_1083_MONOMER or MetaCyc_GH8E_1433_MONOMER or MetaCyc_GH8E_1862_MONOMER or MetaCyc_GH8E_2142_MONOMER or MetaCyc_GH8E_2322_MONOMER or MetaCyc_GH8E_2393_MONOMER or MetaCyc_GH8E_2512_MONOMER or MetaCyc_GH8E_2532_MONOMER or MetaCyc_GH8E_2540_MONOMER or MetaCyc_GH8E_2639_MONOMER or MetaCyc_GH8E_2871_MONOMER or MetaCyc_GH8E_2885_MONOMER or MetaCyc_GH8E_2893_MONOMER or MetaCyc_GH8E_3027_MONOMER or MetaCyc_GH8E_3080_MONOMER or MetaCyc_GH8E_3251_MONOMER or MetaCyc_GH8E_3674_MONOMER or MetaCyc_GH8E_3680_MONOMER or MetaCyc_GH8E_3682_MONOMER or MetaCyc_GH8E_3728_MONOMER or MetaCyc_GH8E_3982_MONOMER or MetaCyc_GH8E_4007_MONOMER

667. MNXR64141_i, EC 6.2.1.-
   diphosphate(3-) + AMP + a 3-methyl-branched 2,3,4-saturated fatty acyl-CoA <=> CoA + ATP + a 3-methyl-branched 2,3,4-saturated fatty acid  (intracellular)
   Genes: MetaCyc_GH8E_38_MONOMER or MetaCyc_GH8E_105_MONOMER or MetaCyc_GH8E_125_MONOMER or MetaCyc_GH8E_176_MONOMER or MetaCyc_GH8E_224_MONOMER or MetaCyc_GH8E_283_MONOMER or MetaCyc_GH8E_416_MONOMER or MetaCyc_GH8E_572_MONOMER or MetaCyc_GH8E_909_MONOMER or MetaCyc_GH8E_1061_MONOMER or MetaCyc_GH8E_1063_MONOMER or MetaCyc_GH8E_1072_MONOMER or MetaCyc_GH8E_1083_MONOMER or MetaCyc_GH8E_1433_MONOMER or MetaCyc_GH8E_1862_MONOMER or MetaCyc_GH8E_2142_MONOMER or MetaCyc_GH8E_2322_MONOMER or MetaCyc_GH8E_2393_MONOMER or MetaCyc_GH8E_2512_MONOMER or MetaCyc_GH8E_2532_MONOMER or MetaCyc_GH8E_2540_MONOMER or MetaCyc_GH8E_2639_MONOMER or MetaCyc_GH8E_2871_MONOMER or MetaCyc_GH8E_2885_MONOMER or MetaCyc_GH8E_2893_MONOMER or MetaCyc_GH8E_3027_MONOMER or MetaCyc_GH8E_3080_MONOMER or MetaCyc_GH8E_3251_MONOMER or MetaCyc_GH8E_3674_MONOMER or MetaCyc_GH8E_3680_MONOMER or MetaCyc_GH8E_3682_MONOMER or MetaCyc_GH8E_3728_MONOMER or MetaCyc_GH8E_3982_MONOMER or MetaCyc_GH8E_4007_MONOMER